One subsystem of AGORA2 Prevotella micans DSM 21469 JCM 16134, a genome-scale metabolic model of Prevotella micans DSM 21469 JCM 16134, version 2.01: 3 reactions and 2 genes.
Reactions are grouped by the subsystem they have in other AGORA2 strains.

reaction | equation | compartment | EC | gene rule | PMID
glutathione disulfide reductase | 2 Reduced glutathione + NADP+ ⇌ Oxidized glutathione + H+ + NADPH | cytoplasm | 1.8.1.7 | - | -
glutathione hydralase (periplasmic) | Reduced glutathione + H2O → L-cysteinylglycine + L-glutamate | cytoplasm | - | - | -
Alanyl Aminopeptidase (Cys-Gly) | L-cysteinylglycine + H2O → L-cysteine + Glycine | cytoplasm | 3.4.11.1, 3.4.11.2, 3.4.11.23, 3.4.13.-, 3.4.13.18 | JCM16134_RS09550 or JCM16134_RS04500 | -

Subsystem: Glutathione metabolism